# De Novo Triacylglycerol Biosynthesis TG(21:0/i-24:0/10:0) (SMP0035982, PW036884)

Organism: Homo sapiens
Category: Metabolic

## Summary
A triglyceride (TG, triacylglycerol, TAG, or triacylglyceride) is an ester derived from glycerol and three fatty acids. Triglycerides are the main constituents of body fat in humans and other animals, as well as vegetable fat. They are also present in the blood to enable the bidirectional transference of adipose fat and blood glucose from the liver, and are a major component of human skin oils. (Wikipedia) De novo biosynthesis of triglycerides is also known as the phosphatidic acid pathway, and it is mainly associated with the liver and adipose tissue. All membrane-localized enzymes are coloured dark green in the image. First, dihydroxyacetone phosphate (or glycerone phosphate) from glycolysis is used by the cytosolic enzyme glycerol-3-phosphate dehydrogenase [NAD(+)] to synthesize sn-glycerol 3-phosphate. Second, the mitochondrial outer membrane enzyme glycerol-3-phosphate acyltransferase esterifies an acyl-group to the sn-1 position of sn-glycerol 3-phosphate to form 1-acyl-sn-glycerol 3-phosphate (lysophosphatidic acid or LPA). The next three steps are localized to the endoplasmic reticulum membrane. The enzyme 1-acyl-sn-glycerol-3-phosphate acyltransferase converts LPA into phosphatidic acid (1,2-diacyl-sn-glycerol 3-phosphate) by esterifying an acyl-group to the sn-2 position of the glycerol backbone. Next, magnesium-dependent phosphatidate phosphatase catalyzes the conversion of phosphatidic acid into diacylglycerol. Last, the enzyme diacylglycerol O-acyltransferase synthesizes triacylglycerol from diacylglycerol and a fatty acyl-CoA.

## Reactions and transport
1. NADH + Dihydroxyacetone phosphate + Hydrogen Ion => NAD + Glycerol 3-phosphate; catalysed by Glycerol-3-phosphate dehydrogenase [NAD(+)], cytoplasmic (GPD1)
2. Heneicosanoyl-CoA + Glycerol 3-phosphate => Coenzyme A + LPA(21:0/0:0); catalysed by Glycerol-3-phosphate acyltransferase 1, mitochondrial (GPAM)
3. Isotetracosanoyl-CoA + LPA(21:0/0:0) => Coenzyme A + PA(21:0/i-24:0); catalysed by 1-acyl-sn-glycerol-3-phosphate acyltransferase alpha (AGPAT1)
4. PA(21:0/i-24:0) + Water => Phosphate + DG(21:0/i-24:0/0:0); catalysed by Phosphatidate phosphatase LPIN1 (LPIN1)
5. Decanoyl-CoA + DG(21:0/i-24:0/0:0) => Coenzyme A + TG(21:0/i-24:0/10:0); catalysed by Diacylglycerol O-acyltransferase 1 (DGAT1)

## Linked pathways
Glycolysis via Dihydroxyacetone phosphate

## Proteins
Glycerol-3-phosphate acyltransferase 1, mitochondrial (GPAM, Q9HCL2); Glycerol-3-phosphate dehydrogenase [NAD(+)], cytoplasmic (GPD1, P21695); 1-acyl-sn-glycerol-3-phosphate acyltransferase alpha (AGPAT1, Q99943); Diacylglycerol O-acyltransferase 1 (DGAT1, O75907); Phosphatidate phosphatase LPIN1 (LPIN1, Q14693)

## Metabolites
Coenzyme A; DG(21:0/i-24:0/0:0); Decanoyl-CoA; Dihydroxyacetone phosphate; Glycerol 3-phosphate; Heneicosanoyl-CoA; Hydrogen Ion; Isotetracosanoyl-CoA; LPA(21:0/0:0); NAD; NADH; PA(21:0/i-24:0); Phosphate; TG(21:0/i-24:0/10:0); Water

## References
PMID 18238778, PMID 21873652, PMID 16214399, PMID 8944226, PMID 24549054, PMID 7772607, PMID 14702039, PMID 17974005